One subsystem of consensus_com (YunliEricHsieh/IMIC), a genome-scale metabolic model of an organism or community that the file does not name: 10026 reactions and 4836 genes (part 10 of 47).
The model file names no subsystems; reactions are grouped by the subsystem or pathway that their identifiers have in BiGG, VMH, KEGG or MetaCyc, so a group may be only a fragment of its pathway.

1923. MNXR95425_e6
   MNXM3 [cytosol_6] + H2O [cytosol_6] + MNXM664 [cytosol_6] => R Acetoin [extracellular space] + MNXM1 [cytosol_6] + MNXM40333 [cytosol_6] + MNXM9 [cytosol_6]
   Genes: HLX48_RS00285

1924. MNXR95424_e2
   R Acetoin [extracellular space] + H2O [cytosol_2] + MNXM3 [cytosol_2] => MNXM1 [cytosol_2] + MNXM40333 [cytosol_2] + MNXM9 [cytosol_2] + MNXM664 [cytosol_2]
   Genes: HLX44_RS02220 or (HLX44_RS08830 and HLX44_RS08825 and HLX44_RS08820 and HLX44_RS08815)

1925. MNXR151674_c2
   6 MNXM1 [cytosol_2] + 0.5 MNXM735438 [cytosol_2] + 2 MNXM731962 [cytosol_2] => 4 H+ [extracellular space] + H2O [cytosol_2] + 2 MNXM731953 [cytosol_2]
   Genes: HLX44_RS17080 and HLX44_RS17070 and HLX44_RS17075

1926. MNXR100260_c2
   MNXM1 [cytosol_2] + MNXM37 [cytosol_2] => H+ [extracellular space] + L-Glutamine [extracellular space]

1927. MNXR100261_c6
   Sodium [extracellular space] + L-Glutamine [extracellular space] => MNXM27 [cytosol_6] + MNXM37 [cytosol_6]
   Genes: HLX48_RS07185 or HLX48_RS10590

1928. rxn90096_c6
   H+ [extracellular space] + MNXM27 [cytosol_6] + MNXM1107904 [cytosol_6] => Sodium [extracellular space] + MNXM13 [cytosol_6] + MNXM1106156 [cytosol_6]
   Genes: HLX48_RS01375 and HLX48_RS02190

1929. MNXR100261_c6_r
   MNXM27 [cytosol_6] + MNXM37 [cytosol_6] => Sodium [extracellular space] + L-Glutamine [extracellular space]
   Genes: HLX48_RS07185 or HLX48_RS10590

1930. MNXR100260_c6
   H+ [extracellular space] + L-Glutamine [extracellular space] => MNXM1 [cytosol_6] + MNXM37 [cytosol_6]
   Genes: HLX48_RS07185 or HLX48_RS10590

1931. MNXR100262_c6
   H+ [extracellular space] + MNXM37 [cytosol_6] => L-Glutamine [extracellular space] + MNXM1 [cytosol_6]
   Genes: HLX48_RS07185 or HLX48_RS10590

1932. MNXR100258_e2
   L-Glutamine [extracellular space] + H2O [cytosol_2] + MNXM3 [cytosol_2] => MNXM1 [cytosol_2] + MNXM40333 [cytosol_2] + MNXM9 [cytosol_2] + MNXM37 [cytosol_2]
   Genes: HLX44_RS01895 or HLX44_RS09025 or HLX44_RS16850 or HLX44_RS17955 or HLX44_RS19115 or (HLX44_RS04800 and HLX44_RS04810 and HLX44_RS04805)

1933. MNXR94804_e2_r
   MNXM1 [cytosol_2] + MNXM1855 [cytosol_2] => H+ [extracellular space] + MNXM1855 [extracellular space]

1934. MNXR94804_e2
   H+ [extracellular space] + MNXM1855 [extracellular space] => MNXM1 [cytosol_2] + MNXM1855 [cytosol_2]

1935. MNXR94822_e2_r
   MNXM1 [cytosol_2] + MNXM2074 [cytosol_2] => H+ [extracellular space] + 2-Phosphoglycolate [extracellular space]

1936. MNXR94822_e2
   H+ [extracellular space] + 2-Phosphoglycolate [extracellular space] => MNXM1 [cytosol_2] + MNXM2074 [cytosol_2]

1937. MNXR100703_e2_r
   MNXM1 [cytosol_2] + MNXM376 [cytosol_2] => H+ [extracellular space] + MNXM376 [extracellular space]

1938. MNXR100703_e2
   H+ [extracellular space] + MNXM376 [extracellular space] => MNXM1 [cytosol_2] + MNXM376 [cytosol_2]

1939. MNXR191136_c2_r
   MNXM1 [cytosol_2] + MNXM1106761 [cytosol_2] => H+ [extracellular space] + L-Leucine-e0 [extracellular space]
   Genes: HLX44_RS19335

1940. MNXR191136_c6
   H+ [extracellular space] + L-Leucine-e0 [extracellular space] => MNXM1 [cytosol_6] + MNXM1106761 [cytosol_6]
   Genes: HLX48_RS09715 and HLX48_RS07905

1941. MNXR191138_c2
   L-Leucine-e0 [extracellular space] + Sodium [extracellular space] => MNXM27 [cytosol_2] + MNXM1106761 [cytosol_2]
   Genes: HLX44_RS19335

1942. MNXR191142_c2
   H+ [extracellular space] + MNXM1106761 [cytosol_2] => L-Leucine-e0 [extracellular space] + MNXM1 [cytosol_2]
   Genes: HLX44_RS19335

1943. MNXR191136_c2
   H+ [extracellular space] + L-Leucine-e0 [extracellular space] => MNXM1 [cytosol_2] + MNXM1106761 [cytosol_2]
   Genes: HLX44_RS19335

1944. MNXR191138_c2_r
   MNXM27 [cytosol_2] + MNXM1106761 [cytosol_2] => L-Leucine-e0 [extracellular space] + Sodium [extracellular space]
   Genes: HLX44_RS19335

1945. MNXR191138_c5
   L-Leucine-e0 [extracellular space] + Sodium [extracellular space] => MNXM27 [cytosol_5] + MNXM1106761 [cytosol_5]
   Genes: HLX47_RS03575 or HLX47_RS07745 or HLX47_RS06840 or HLX47_RS07955

1946. MNXR191142_c5
   H+ [extracellular space] + MNXM1106761 [cytosol_5] => L-Leucine-e0 [extracellular space] + MNXM1 [cytosol_5]
   Genes: HLX47_RS04270 or HLX47_RS03575 or HLX47_RS06260 or HLX47_RS07955 or HLX47_RS10960

1947. MNXR191136_c5
   H+ [extracellular space] + L-Leucine-e0 [extracellular space] => MNXM1 [cytosol_5] + MNXM1106761 [cytosol_5]
   Genes: HLX47_RS07335 or HLX47_RS06920

1948. MNXR191138_c5_r
   MNXM27 [cytosol_5] + MNXM1106761 [cytosol_5] => L-Leucine-e0 [extracellular space] + Sodium [extracellular space]
   Genes: HLX47_RS03575 or HLX47_RS07745 or HLX47_RS06840 or HLX47_RS07955

1949. MNXR191138_c1
   L-Leucine-e0 [extracellular space] + Sodium [extracellular space] => MNXM27 [cytosol_1] + MNXM1106761 [cytosol_1]
   Genes: HLX43_06975 or HLX43_10610 or HLX43_13210 or HLX43_13395

1950. MNXR191142_c1
   H+ [extracellular space] + MNXM1106761 [cytosol_1] => L-Leucine-e0 [extracellular space] + MNXM1 [cytosol_1]
   Genes: HLX43_00445 or HLX43_15630

1951. MNXR191136_c1
   H+ [extracellular space] + L-Leucine-e0 [extracellular space] => MNXM1 [cytosol_1] + MNXM1106761 [cytosol_1]
   Genes: HLX43_03580 or HLX43_05125 or HLX43_07665 or HLX43_07920 or HLX43_09250 or HLX43_10595 or HLX43_15105

1952. MNXR191138_c1_r
   MNXM27 [cytosol_1] + MNXM1106761 [cytosol_1] => L-Leucine-e0 [extracellular space] + Sodium [extracellular space]
   Genes: HLX43_06975 or HLX43_10610 or HLX43_13210 or HLX43_13395

1953. MNXR191136_c12
   H+ [extracellular space] + L-Leucine-e0 [extracellular space] => MNXM1 [cytosol_12] + MNXM1106761 [cytosol_12]
   Genes: HLV40_RS08905 and HLV40_RS10825

1954. MNXR191136_c12_r
   MNXM1 [cytosol_12] + MNXM1106761 [cytosol_12] => H+ [extracellular space] + L-Leucine-e0 [extracellular space]
   Genes: HLV40_RS08905 and HLV40_RS10825

1955. MNXR191138_c10
   L-Leucine-e0 [extracellular space] + Sodium [extracellular space] => MNXM27 [cytosol_10] + MNXM1106761 [cytosol_10]
   Genes: HLX51_03045

1956. MNXR191142_c10
   H+ [extracellular space] + MNXM1106761 [cytosol_10] => L-Leucine-e0 [extracellular space] + MNXM1 [cytosol_10]
   Genes: HLX51_03045

1957. MNXR191136_c10
   H+ [extracellular space] + L-Leucine-e0 [extracellular space] => MNXM1 [cytosol_10] + MNXM1106761 [cytosol_10]
   Genes: HLX51_03045

1958. MNXR191138_c10_r
   MNXM27 [cytosol_10] + MNXM1106761 [cytosol_10] => L-Leucine-e0 [extracellular space] + Sodium [extracellular space]
   Genes: HLX51_03045

1959. MNXR191134_c13
   L-Leucine-e0 [extracellular space] + MNXM3 [cytosol_13] + H2O [cytosol_13] => MNXM1 [cytosol_13] + MNXM40333 [cytosol_13] + MNXM9 [cytosol_13] + MNXM1106761 [cytosol_13]
   Genes: HLV39_RS00105 or HLV39_RS09915 and HLV39_RS00110 and HLV39_RS10020 and HLV39_RS10345 or HLV39_RS00095 or HLV39_RS10150 or HLV39_RS10155 or HLV39_RS00100 or HLV39_RS00115 and HLV39_RS16045 and HLV39_RS10025

1960. MNXR191136_c13_r
   MNXM1 [cytosol_13] + MNXM1106761 [cytosol_13] => H+ [extracellular space] + L-Leucine-e0 [extracellular space]
   Genes: HLV39_RS04020

1961. MNXR191136_c13
   H+ [extracellular space] + L-Leucine-e0 [extracellular space] => MNXM1 [cytosol_13] + MNXM1106761 [cytosol_13]
   Genes: HLV39_RS04020

1962. MNXR97032_e13
   2 MNXM1 [cytosol_13] + 0.5 MNXM735438 [cytosol_13] + MNXM223 [cytosol_13] => 2 H+ [extracellular space] + H2O [cytosol_13] + MNXM509 [cytosol_13]
   Genes: HLV40_RS01525

1963. MNXR99480_e13
   Formate [extracellular space] + 2 MNXM1 [cytosol_13] + MNXM509 [cytosol_13] => H+ [extracellular space] + CO2 [extracellular space] + MNXM223 [cytosol_13]
   Genes: HLV40_RS06925

1964. MNXR97530_e13
   Dimethyl sulfoxide [extracellular space] + MNXM223 [cytosol_13] => Dimethyl sulfide [extracellular space] + H2O [extracellular space] + MNXM509 [cytosol_13]
   Genes: HLV40_RS06920

1965. MNXR99481_e13
   Formate [extracellular space] + 2 MNXM1 [cytosol_13] + MNXM509 [cytosol_13] => H+ [extracellular space] + MNXM13 [cytosol_13] + MNXM223 [cytosol_13]
   Genes: HLV40_RS06925

1966. MNXR96810_e13_r
   MNXM13 [cytosol_13] => CO2 [extracellular space]
   Genes: none (spontaneous)

1967. export_MNXM13_13
   MNXM13 [cytosol_13] => CO2 [extracellular space]

1968. MNXR145789_e13
   2 MNXM1 [cytosol_13] + MNXM223 [cytosol_13] + MNXM732398 [cytosol_13] => 2 H+ [extracellular space] + H2O [cytosol_13] + MNXM509 [cytosol_13] + MNXM107 [cytosol_13]
   Genes: HLV40_RS10675

1969. MNXR101865_e13
   4 MNXM1 [cytosol_13] + MNXM10 [cytosol_13] + MNXM509 [cytosol_13] => 3 H+ [extracellular space] + MNXM8 [cytosol_13] + MNXM223 [cytosol_13]
   Genes: (HLV40_RS08805 and HLV40_RS08770 and HLV40_RS08755 and HLV40_RS08760 and HLV40_RS08775 and HLV40_RS08780 and HLV40_RS08785 and HLV40_RS08790 and HLV40_RS08795 and HLV40_RS08800) or (HLV40_RS08805 and HLV40_RS08770 and HLV40_RS08755 and HLV40_RS08760 and HLV40_RS08775 and HLV40_RS08780 and HLV40_RS08790 and HLV40_RS08795 and HLV40_RS08800 and HLV40_RS08810) or (HLV40_RS08805 and HLV40_RS08770 and HLV40_RS08755 and HLV40_RS08760 and HLV40_RS08775 and HLV40_RS08780 and HLV40_RS08785 and HLV40_RS08790 and HLV40_RS08795 and HLV40_RS08800 and HLV40_RS08810) or (HLV40_RS08805 and HLV40_RS08750 and HLV40_RS08765 and HLV40_RS08770 and HLV40_RS08755 and HLV40_RS08760 and HLV40_RS08775 and HLV40_RS08780 and HLV40_RS08790 and HLV40_RS08795 and HLV40_RS08800 and HLV40_RS08810)

1970. MNXR102004_e13
   2 Nitric oxide [extracellular space] + MNXM223 [cytosol_13] => Nitrous oxide [extracellular space] + H2O [extracellular space] + MNXM509 [cytosol_13]
   Genes: HLV40_RS10455

1971. MNXR100754_c13
   2 MNXM1 [cytosol_13] + MNXM509 [cytosol_13] + MNXM1108018 [cytosol_13] => 2 H+ [extracellular space] + MNXM223 [cytosol_13]
   Genes: HLV40_RS03690 or HLV40_RS14920 and HLV40_RS08780 and HLV40_RS08800 and HLV40_RS15605

1972. MNXR146560_e13
   H+ [extracellular space] + Trimethylamine N-oxide [extracellular space] + MNXM223 [cytosol_13] => Trimethylamine [extracellular space] + H2O [extracellular space] + MNXM509 [cytosol_13]

1973. MNXR104884_e12
   Trimethylamine [extracellular space] => MNXM1094294 [cytosol_12]
   Genes: HLV32_RS06530

1974. MNXR104884_e12_r
   MNXM1094294 [cytosol_12] => Trimethylamine [extracellular space]
   Genes: HLV32_RS05150

1975. MNXR104884_e11
   Trimethylamine [extracellular space] => MNXM1094294 [cytosol_11]

1976. MNXR104884_e11_r
   MNXM1094294 [cytosol_11] => Trimethylamine [extracellular space]

1977. MNXR104960_e13
   2 H+ [extracellular space] + Thiosulfate [extracellular space] + MNXM223 [cytosol_13] => Hydrogen sulfide [extracellular space] + Sulfite [extracellular space] + 2 MNXM1 [cytosol_13] + MNXM509 [cytosol_13]
   Genes: HLV40_RS06920

1978. MNXR96971_e13
   2 MNXM1 [cytosol_13] + 0.5 MNXM735438 [cytosol_13] + 2 MNXM5750 [cytosol_13] => 2 H+ [extracellular space] + H2O [cytosol_13] + 2 MNXM731967 [cytosol_13]

1979. MNXR99479_e13
   Formate [extracellular space] + 2 MNXM1 [cytosol_13] + MNXM232 [cytosol_13] => H+ [extracellular space] + MNXM13 [cytosol_13] + MNXM191 [cytosol_13]
   Genes: HLV40_RS06925

1980. MNXR104781_e13
   Tetrathionate [extracellular space] + MNXM191 [cytosol_13] => 2 H+ [extracellular space] + 2 Thiosulfate [extracellular space] + MNXM232 [cytosol_13]

1981. MNXR104964_e6
   Thiosulfate [extracellular space] + MNXM3 [cytosol_6] + H2O [cytosol_6] => MNXM1 [cytosol_6] + MNXM40333 [cytosol_6] + MNXM9 [cytosol_6] + MNXM1094289 [cytosol_6]
   Genes: HLX48_RS04550 or (HLX48_RS04550 and HLX48_RS11030) or (HLX48_RS06575 and HLX48_RS11030) or (HLX48_RS04550 and HLX48_RS06570 and HLX48_RS11030) or (HLX48_RS06570 and HLX48_RS06575 and HLX48_RS11030)

1982. MNXR104964_e2
   Thiosulfate [extracellular space] + H2O [cytosol_2] + MNXM3 [cytosol_2] => MNXM1 [cytosol_2] + MNXM40333 [cytosol_2] + MNXM9 [cytosol_2] + MNXM1094289 [cytosol_2]
   Genes: HLX44_RS10985 or (HLX44_RS03165 and HLX44_RS10985) or (HLX44_RS03155 and HLX44_RS03160 and HLX44_RS13990) or (HLX44_RS03150 and HLX44_RS03155 and HLX44_RS03165 and HLX44_RS03160) or (HLX44_RS03155 and HLX44_RS03165 and HLX44_RS03160 and HLX44_RS13990)

1983. MNXR135014_c2_r
   MNXM1 [cytosol_2] + MNXM1094289 [cytosol_2] => H+ [extracellular space] + Thiosulfate [extracellular space]
   Genes: HLX44_RS05155

1984. MNXR135014_c2
   H+ [extracellular space] + Thiosulfate [extracellular space] => MNXM1 [cytosol_2] + MNXM1094289 [cytosol_2]
   Genes: HLX44_RS05155

1985. MNXR104850_c2_r
   MNXM1 [cytosol_2] + MNXM142 [cytosol_2] => H+ [extracellular space] + L-Threonine [extracellular space]
   Genes: HLX44_RS03050 or HLX44_RS17515

1986. MNXR104842_e6
   L-Threonine [extracellular space] + Sodium [extracellular space] => MNXM27 [cytosol_6] + MNXM142 [cytosol_6]
   Genes: HLX48_RS09700

1987. MNXR101907_c6_r
   Potassium [extracellular space] + MNXM27 [cytosol_6] => Sodium [extracellular space] + MNXM95 [cytosol_6]
   Genes: HLX48_RS03370 or HLX48_RS06525 or HLX48_RS09040 or HLX48_RS09145 or HLX48_RS09150 or HLX48_RS12780

1988. MNXR100939_e6
   H+ [extracellular space] + MNXM95 [cytosol_6] => Potassium [extracellular space] + MNXM1 [cytosol_6]
   Genes: HLX48_RS00910 or HLX48_RS06525 or (HLX48_RS09035 and HLX48_RS09030 and HLX48_RS09025 and HLX48_RS09020 and HLX48_RS09015 and HLX48_RS09040)

1989. Iron(II) transport out via antiport (periplasm)
   Fe2+ [cytosol_14] + H+ [extracellular space] + Potassium [extracellular space] => H+ [cytosol_14] + Potassium [cytosol_14] + Fe2+ [extracellular space]
   Genes: (HLV39_RS04700 and HLV39_RS10575) or (HLV39_RS10575 and HLV39_RS15310) or (HLV39_RS04700 and HLV39_RS10575 and HLV39_RS12750) or (HLV39_RS10575 and HLV39_RS12750 and HLV39_RS15310)

1990. Iron (II) transport via ABC system (GTP) (periplasm)
   GTP [cytosol_14] + H2O [cytosol_14] + Fe2+ [extracellular space] => H+ [cytosol_14] + GDP [cytosol_14] + Fe2+ [cytosol_14] + Phosphate [cytosol_14]
   Genes: HLV39_RS13750 or HLV39_RS13360

1991. Iron (II) transport via ABC system
   ATP [cytosol_14] + H2O [cytosol_14] + Fe2+ [extracellular space] => H+ [cytosol_14] + ADP [cytosol_14] + Fe2+ [cytosol_14] + Phosphate [cytosol_14]
   Genes: HLV39_RS04305 or HLV39_RS08820

1992. Iron  II  transport
   Fe2+ [extracellular space] => Fe2+ [cytosol_14]
   Genes: HLV39_RS06480

1993. MNXR191079_e3
   Fe2+ [extracellular space] + H2O [cytosol_3] + MNXM1103553 [cytosol_3] => MNXM1 [cytosol_3] + MNXM9 [cytosol_3] + MNXM1103285 [cytosol_3] + MNXM726711 [cytosol_3]
   Genes: HLX45_00685 or HLX45_04865 or HLX45_15335

1994. MNXR99507_e3
   H+ [extracellular space] + Potassium [extracellular space] + MNXM726711 [cytosol_3] => Fe2+ [extracellular space] + MNXM1 [cytosol_3] + MNXM95 [cytosol_3]
   Genes: HLX45_02755

1995. MNXR99504_e3
   Fe2+ [extracellular space] + H2O [cytosol_3] + MNXM3 [cytosol_3] => MNXM1 [cytosol_3] + MNXM9 [cytosol_3] + MNXM40333 [cytosol_3] + MNXM726711 [cytosol_3]
   Genes: HLX45_04245

1996. MNXR99506_c3
   H+ [extracellular space] + MNXM726711 [cytosol_3] => Fe2+ [extracellular space] + MNXM1 [cytosol_3]
   Genes: HLX45_09885 or HLX45_11530 or HLX45_11535

1997. MNXR99505_e3
   Fe2+ [extracellular space] => MNXM726711 [cytosol_3]
   Genes: HLX45_15050

1998. transport of fe+2 [extraorganism-cytosol](secondary symport)
   H+ [extracellular space] + Fe2+ [extracellular space] => MNXM1 [cytosol_3] + MNXM726711 [cytosol_3]
   Genes: HLX45_00660

1999. MNXR191079_e7
   Fe2+ [extracellular space] + H2O [cytosol_7] + MNXM1103553 [cytosol_7] => MNXM1 [cytosol_7] + MNXM9 [cytosol_7] + MNXM1103285 [cytosol_7] + MNXM726711 [cytosol_7]
   Genes: HLX49_RS05705 or HLX49_RS05645

2000. MNXR99507_e7
   H+ [extracellular space] + Potassium [extracellular space] + MNXM726711 [cytosol_7] => Fe2+ [extracellular space] + MNXM1 [cytosol_7] + MNXM95 [cytosol_7]
   Genes: HLX49_RS04480 or HLX49_RS07245 or (HLX49_RS04480 and HLX49_RS07245)

2001. MNXR99504_e7
   Fe2+ [extracellular space] + H2O [cytosol_7] + MNXM3 [cytosol_7] => MNXM1 [cytosol_7] + MNXM9 [cytosol_7] + MNXM40333 [cytosol_7] + MNXM726711 [cytosol_7]
   Genes: HLX49_RS01400 or HLX49_RS01840 or HLX49_RS03290 or HLX49_RS10720 or HLX49_RS12340

2002. MNXR99506_c7
   H+ [extracellular space] + MNXM726711 [cytosol_7] => Fe2+ [extracellular space] + MNXM1 [cytosol_7]
   Genes: HLX49_RS13735

2003. MNXR99505_e7
   Fe2+ [extracellular space] => MNXM726711 [cytosol_7]
   Genes: HLX49_RS01840 or HLX49_RS07245 or HLX49_RS11875 or HLX49_RS12340 or HLX49_RS12350

2004. transport of fe+2 [extraorganism-cytosol](secondary symport)
   H+ [extracellular space] + Fe2+ [extracellular space] => MNXM1 [cytosol_7] + MNXM726711 [cytosol_7]
   Genes: HLX49_RS13735

2005. MNXR191079_e4
   Fe2+ [extracellular space] + H2O [cytosol_4] + MNXM1103553 [cytosol_4] => MNXM1 [cytosol_4] + MNXM9 [cytosol_4] + MNXM1103285 [cytosol_4] + MNXM726711 [cytosol_4]
   Genes: HLX46_RS08115

2006. MNXR99506_e4
   H+ [extracellular space] + MNXM726711 [cytosol_4] => Fe2+ [extracellular space] + MNXM1 [cytosol_4]
   Genes: HLX46_RS10710

2007. MNXR99504_e4
   Fe2+ [extracellular space] + H2O [cytosol_4] + MNXM3 [cytosol_4] => MNXM1 [cytosol_4] + MNXM9 [cytosol_4] + MNXM40333 [cytosol_4] + MNXM726711 [cytosol_4]
   Genes: HLX46_RS02110 or HLX46_RS03470 or HLX46_RS13275 or (HLX46_RS02110 and HLX46_RS07355)

2008. MNXR191079_e6
   Fe2+ [extracellular space] + H2O [cytosol_6] + MNXM1103553 [cytosol_6] => MNXM1 [cytosol_6] + MNXM9 [cytosol_6] + MNXM1103285 [cytosol_6] + MNXM726711 [cytosol_6]
   Genes: HLX48_RS06745 or HLX48_RS09215

2009. MNXR99506_e6
   H+ [extracellular space] + MNXM726711 [cytosol_6] => Fe2+ [extracellular space] + MNXM1 [cytosol_6]
   Genes: HLX48_RS11160

2010. MNXR99504_e6
   Fe2+ [extracellular space] + MNXM3 [cytosol_6] + H2O [cytosol_6] => MNXM1 [cytosol_6] + MNXM40333 [cytosol_6] + MNXM9 [cytosol_6] + MNXM726711 [cytosol_6]
   Genes: HLX48_RS00650 or HLX48_RS00500 or HLX48_RS09215

2011. MNXR99507_e6
   H+ [extracellular space] + Potassium [extracellular space] + MNXM726711 [cytosol_6] => Fe2+ [extracellular space] + MNXM1 [cytosol_6] + MNXM95 [cytosol_6]
   Genes: HLX48_RS07715 and HLX48_RS07720

2012. MNXR99505_e6
   Fe2+ [extracellular space] => MNXM726711 [cytosol_6]
   Genes: HLX48_RS06735 or HLX48_RS09215

2013. MNXR191079_e2
   Fe2+ [extracellular space] + H2O [cytosol_2] + MNXM1103553 [cytosol_2] => MNXM1 [cytosol_2] + MNXM9 [cytosol_2] + MNXM1103285 [cytosol_2] + MNXM726711 [cytosol_2]
   Genes: HLX44_RS09985 or HLX44_RS12850

2014. MNXR126356_c2_r
   MNXM1 [cytosol_2] + MNXM461 [cytosol_2] => H+ [extracellular space] + L-Arabinose-e0 [extracellular space]
   Genes: HLX44_RS10390 or HLX44_RS16630 or HLX44_RS17605

2015. MNXR126356_c6
   H+ [extracellular space] + L-Arabinose-e0 [extracellular space] => MNXM1 [cytosol_6] + MNXM461 [cytosol_6]
   Genes: HLX48_RS14025

2016. MNXR126355_c6
   H+ [extracellular space] + MNXM461 [cytosol_6] => L-Arabinose-e0 [extracellular space] + MNXM1 [cytosol_6]
   Genes: HLX48_RS14025

2017. MNXR126447_c2
   L-Arabinose-e0 [extracellular space] + H2O [cytosol_2] + MNXM3 [cytosol_2] => MNXM1 [cytosol_2] + MNXM40333 [cytosol_2] + MNXM9 [cytosol_2] + MNXM461 [cytosol_2]
   Genes: HLX44_RS04925 or HLX44_RS09940 or HLX44_RS12125 or HLX44_RS14855 or HLX44_RS18630

2018. MNXR144945_c2_r
   MNXM1 [cytosol_2] + MNXM1108176 [cytosol_2] => H+ [extracellular space] + Galactose-e0 [extracellular space]
   Genes: HLX44_RS00125 or HLX44_RS09885 or HLX44_RS16630

2019. MNXR144945_c6
   H+ [extracellular space] + Galactose-e0 [extracellular space] => MNXM1 [cytosol_6] + MNXM1108176 [cytosol_6]
   Genes: HLX48_RS10735 or HLX48_RS14025

2020. MNXR144941_c2
   Galactose-e0 [extracellular space] + H2O [cytosol_2] + MNXM3 [cytosol_2] => MNXM1 [cytosol_2] + MNXM40333 [cytosol_2] + MNXM9 [cytosol_2] + MNXM1108176 [cytosol_2]
   Genes: HLX44_RS04925 or HLX44_RS12125

2021. MNXR188384_c2_r
   MNXM1 [cytosol_2] + MNXM1103965 [cytosol_2] => H+ [extracellular space] + MNXM1103965 [extracellular space]
   Genes: HLX44_RS11325

2022. MNXR188384_c2
   H+ [extracellular space] + MNXM1103965 [extracellular space] => MNXM1 [cytosol_2] + MNXM1103965 [cytosol_2]
   Genes: HLX44_RS11325

2023. MNXR188386_c2
   H+ [extracellular space] + MNXM1103965 [cytosol_2] => MNXM1103965 [extracellular space] + MNXM1 [cytosol_2]
   Genes: HLX44_RS11325

2024. MNXR188384_c5
   H+ [extracellular space] + MNXM1103965 [extracellular space] => MNXM1 [cytosol_5] + MNXM1103965 [cytosol_5]
   Genes: HLX47_RS05180 or HLX47_RS06785

2025. MNXR188386_c5
   H+ [extracellular space] + MNXM1103965 [cytosol_5] => MNXM1103965 [extracellular space] + MNXM1 [cytosol_5]

2026. MNXR97032_e5
   2 MNXM1 [cytosol_5] + 0.5 MNXM735438 [cytosol_5] + MNXM223 [cytosol_5] => 2 H+ [extracellular space] + H2O [cytosol_5] + MNXM509 [cytosol_5]
   Genes: HLX47_RS03035

2027. MNXR100754_c5
   2 MNXM1 [cytosol_5] + MNXM509 [cytosol_5] + MNXM1108018 [cytosol_5] => 2 H+ [extracellular space] + MNXM223 [cytosol_5]
   Genes: HLX47_RS05180

2028. MNXR145790_c5
   2 MNXM1 [cytosol_5] + MNXM223 [cytosol_5] + MNXM732398 [cytosol_5] => 2 H+ [extracellular space] + H2O [cytosol_5] + MNXM509 [cytosol_5] + MNXM107 [cytosol_5]
   Genes: HLX47_RS04640

2029. MNXR97037_e5
   2 MNXM1 [cytosol_5] + 0.5 MNXM735438 [cytosol_5] + MNXM12233 [cytosol_5] => 2 H+ [extracellular space] + H2O [cytosol_5] + MNXM12236 [cytosol_5]
   Genes: HLX47_RS10265

2030. MNXR102059_e5
   2 MNXM1 [cytosol_5] + MNXM12233 [cytosol_5] + MNXM732398 [cytosol_5] => 2 H+ [extracellular space] + H2O [cytosol_5] + MNXM12236 [cytosol_5] + MNXM107 [cytosol_5]
   Genes: HLX47_RS04755 and HLX47_RS04750

2031. MNXR100951_c5
   Potassium [extracellular space] + MNXM1 [cytosol_5] => H+ [extracellular space] + MNXM95 [cytosol_5]
   Genes: HLX47_RS04570 or HLX47_RS05395 or HLX47_RS08990

2032. MNXR101907_c5
   Sodium [extracellular space] + MNXM95 [cytosol_5] => Potassium [extracellular space] + MNXM27 [cytosol_5]
   Genes: HLX47_RS06250

2033. MNXR101369_e5
   2 H+ [extracellular space] + L-Malate [extracellular space] + MNXM27 [cytosol_5] + MNXM731835 [cytosol_5] => Sodium [extracellular space] + L-Lactate [extracellular space] + 2 MNXM1 [cytosol_5] + MNXM1107192 [cytosol_5]
   Genes: HLX47_RS09030 or HLX47_RS08950

2034. MNXR101373_e5
   H+ [extracellular space] + MNXM1107192 [cytosol_5] => L-Malate [extracellular space] + MNXM1 [cytosol_5]
   Genes: HLX47_RS05855 or HLX47_RS12095

2035. MNXR101368_e2
   L-Malate [extracellular space] + Sodium [extracellular space] => MNXM27 [cytosol_2] + MNXM1107192 [cytosol_2]
   Genes: HLX44_RS05155 or HLX44_RS08695 or HLX44_RS18660

2036. MNXR101802_e2
   H2O [cytosol_2] + MNXM3 [cytosol_2] + MNXM27 [cytosol_2] => Sodium [extracellular space] + MNXM1 [cytosol_2] + MNXM40333 [cytosol_2] + MNXM9 [cytosol_2]
   Genes: HLX44_RS00380

2037. MNXR146218_c2_r
   MNXM1 [cytosol_2] + MNXM1108339 [cytosol_2] => H+ [extracellular space] + MNXM1108339 [extracellular space]
   Genes: HLX44_RS11325

2038. MNXR146218_e3
   H+ [extracellular space] + MNXM1108339 [extracellular space] => MNXM1 [cytosol_3] + MNXM1108339 [cytosol_3]
   Genes: HLX45_02250

2039. MNXR103417_e7
   MNXM1108339 [extracellular space] + H2O [cytosol_7] + MNXM3 [cytosol_7] => MNXM1 [cytosol_7] + MNXM9 [cytosol_7] + MNXM40333 [cytosol_7] + MNXM1108339 [cytosol_7]

2040. MNXR146218_e4
   H+ [extracellular space] + MNXM1108339 [extracellular space] => MNXM1 [cytosol_4] + MNXM1108339 [cytosol_4]

2041. MNXR103417_e2
   MNXM1108339 [extracellular space] + H2O [cytosol_2] + MNXM3 [cytosol_2] => MNXM1 [cytosol_2] + MNXM40333 [cytosol_2] + MNXM9 [cytosol_2] + MNXM1108339 [cytosol_2]
   Genes: HLX44_RS06040

2042. MNXR146309_c2_r
   MNXM1 [cytosol_2] + MNXM733623 [cytosol_2] => H+ [extracellular space] + L-Rhamnose-e0 [extracellular space]
   Genes: HLX44_RS03770

2043. MNXR146309_c2
   H+ [extracellular space] + L-Rhamnose-e0 [extracellular space] => MNXM1 [cytosol_2] + MNXM733623 [cytosol_2]
   Genes: HLX44_RS03770

2044. MNXR136479_c2_r
   MNXM1 [cytosol_2] + MNXM1106181 [cytosol_2] => H+ [extracellular space] + MNXM1106181 [extracellular space]
   Genes: HLX44_RS16630

2045. MNXR136479_c2
   H+ [extracellular space] + MNXM1106181 [extracellular space] => MNXM1 [cytosol_2] + MNXM1106181 [cytosol_2]
   Genes: HLX44_RS16630

2046. MNXR189026_c2_r
   MNXM1 [cytosol_2] + MNXM1103769 [cytosol_2] => H+ [extracellular space] + Xanthosine-e0 [extracellular space]
   Genes: HLX44_RS18630

2047. MNXR189026_c2
   H+ [extracellular space] + Xanthosine-e0 [extracellular space] => MNXM1 [cytosol_2] + MNXM1103769 [cytosol_2]
   Genes: HLX44_RS18630

2048. MNXR95770_c2_r
   MNXM1 [cytosol_2] + MNXM738834 [cytosol_2] => H+ [extracellular space] + Allantoin [extracellular space]

2049. allantoin transport in via proton symport_c
   H+ [extracellular space] + Allantoin [extracellular space] => H+ [cytosol_14] + Allantoin [cytosol_14]
   Genes: HLX43_05685

2050. allantoin transport in via proton symport_c
   H+ [cytosol_14] + Allantoin [cytosol_14] => H+ [extracellular space] + Allantoin [extracellular space]
   Genes: HLX43_05685

2051. MNXR95770_c2
   H+ [extracellular space] + Allantoin [extracellular space] => MNXM1 [cytosol_2] + MNXM738834 [cytosol_2]

2052. MNXR104121_c2_r
   MNXM1 [cytosol_2] + MNXM1820 [cytosol_2] => H+ [extracellular space] + MNXM1820 [extracellular space]
   Genes: HLX44_RS15345

2053. MNXR104121_c2
   H+ [extracellular space] + MNXM1820 [extracellular space] => MNXM1 [cytosol_2] + MNXM1820 [cytosol_2]
   Genes: HLX44_RS15345

2054. MNXR151452_c2_r
   MNXM1 [cytosol_2] + MNXM1106903 [cytosol_2] => H+ [extracellular space] + L-Fucose-e0 [extracellular space]
   Genes: HLX44_RS04925

2055. MNXR151452_c2
   H+ [extracellular space] + L-Fucose-e0 [extracellular space] => MNXM1 [cytosol_2] + MNXM1106903 [cytosol_2]
   Genes: HLX44_RS04925

2056. MNXR96497_c2_r
   Cadmium [extracellular space] + MNXM1 [cytosol_2] => H+ [extracellular space] + MNXM733186 [cytosol_2]
   Genes: HLX44_RS05345 or HLX44_RS13765

2057. MNXR96495_e2
   H2O [cytosol_2] + MNXM3 [cytosol_2] + MNXM733186 [cytosol_2] => Cadmium [extracellular space] + MNXM1 [cytosol_2] + MNXM40333 [cytosol_2] + MNXM9 [cytosol_2]
   Genes: HLX44_RS02510 or HLX44_RS06045

2058. MNXR96820_c2_r
   Co2+ [extracellular space] + 2 MNXM1 [cytosol_2] => 2 H+ [extracellular space] + MNXM90960 [cytosol_2]
   Genes: HLX44_RS05345 or HLX44_RS11390 or HLX44_RS13765

2059. MNXR96819_e2
   H2O [cytosol_2] + MNXM3 [cytosol_2] + MNXM90960 [cytosol_2] => Co2+ [extracellular space] + MNXM1 [cytosol_2] + MNXM40333 [cytosol_2] + MNXM9 [cytosol_2]
   Genes: HLX44_RS14405 and HLX44_RS19435

2060. MNXR96907_c2_r
   MNXM1 [cytosol_2] + MNXM1105737 [cytosol_2] => H+ [extracellular space] + L-Carnitine [extracellular space]
   Genes: HLX44_RS19720

2061. MNXR96905_e6
   L-Carnitine [extracellular space] + MNXM3 [cytosol_6] + H2O [cytosol_6] => MNXM1 [cytosol_6] + MNXM40333 [cytosol_6] + MNXM9 [cytosol_6] + MNXM1105737 [cytosol_6]
   Genes: HLX48_RS10540

2062. MNXR96907_c6
   H+ [extracellular space] + L-Carnitine [extracellular space] => MNXM1 [cytosol_6] + MNXM1105737 [cytosol_6]
   Genes: HLX48_RS04335

2063. MNXR96905_e2
   L-Carnitine [extracellular space] + H2O [cytosol_2] + MNXM3 [cytosol_2] => MNXM1 [cytosol_2] + MNXM40333 [cytosol_2] + MNXM9 [cytosol_2] + MNXM1105737 [cytosol_2]
   Genes: HLX44_RS11280 or (HLX44_RS05800 and HLX44_RS05795 and HLX44_RS05790 and HLX44_RS11750)

2064. MNXR144617_c2_r
   MNXM1 [cytosol_2] + MNXM724515 [cytosol_2] => H+ [extracellular space] + crotonobetaine-e0 [extracellular space]
   Genes: HLX44_RS19720

2065. MNXR144617_c6
   H+ [extracellular space] + crotonobetaine-e0 [extracellular space] => MNXM1 [cytosol_6] + MNXM724515 [cytosol_6]
   Genes: HLX48_RS04335

2066. MNXR144545_c2
   crotonobetaine-e0 [extracellular space] + H2O [cytosol_2] + MNXM3 [cytosol_2] => MNXM1 [cytosol_2] + MNXM40333 [cytosol_2] + MNXM9 [cytosol_2] + MNXM724515 [cytosol_2]
   Genes: HLX44_RS19720

2067. MNXR135764_c2_r
   Copper [extracellular space] + MNXM1 [cytosol_2] => H+ [extracellular space] + MNXM731166 [cytosol_2]
   Genes: HLX44_RS00525 or HLX44_RS05345 or HLX44_RS13765 or HLX44_RS16780 or HLX44_RS17450

2068. MNXR96950_e2
   H2O [cytosol_2] + MNXM3 [cytosol_2] + MNXM731166 [cytosol_2] => Copper [extracellular space] + MNXM1 [cytosol_2] + MNXM40333 [cytosol_2] + MNXM9 [cytosol_2]
   Genes: HLX44_RS05100 or HLX44_RS05960

2069. MNXR97325_c2_r
   MNXM1 [cytosol_2] + MNXM647 [cytosol_2] => H+ [extracellular space] + Deoxyguanosine-e0 [extracellular space]
   Genes: HLX44_RS18630

2070. MNXR97325_c2
   H+ [extracellular space] + Deoxyguanosine-e0 [extracellular space] => MNXM1 [cytosol_2] + MNXM647 [cytosol_2]
   Genes: HLX44_RS18630

2071. MNXR97838_c2_r
   MNXM1 [cytosol_2] + MNXM731834 [cytosol_2] => H+ [extracellular space] + MNXM731834 [extracellular space]
   Genes: HLX44_RS05660 or HLX44_RS11090

2072. MNXR97838_c2
   H+ [extracellular space] + MNXM731834 [extracellular space] => MNXM1 [cytosol_2] + MNXM731834 [cytosol_2]
   Genes: HLX44_RS05660 or HLX44_RS11090

2073. MNXR97820_c2_r
   MNXM1 [cytosol_2] + MNXM492 [cytosol_2] => H+ [extracellular space] + MNXM492 [extracellular space]
   Genes: HLX44_RS14460

2074. MNXR97820_c2
   H+ [extracellular space] + MNXM492 [extracellular space] => MNXM1 [cytosol_2] + MNXM492 [cytosol_2]
   Genes: HLX44_RS14460

2075. MNXR100803_c2_r
   MNXM1 [cytosol_2] + MNXM1565 [cytosol_2] => H+ [extracellular space] + MNXM1565 [extracellular space]
   Genes: HLX44_RS17865

2076. MNXR100803_c2
   H+ [extracellular space] + MNXM1565 [extracellular space] => MNXM1 [cytosol_2] + MNXM1565 [cytosol_2]
   Genes: HLX44_RS17865

2077. MNXR188317_c2_r
   MNXM1 [cytosol_2] + MNXM1104434 [cytosol_2] => H+ [extracellular space] + LACT-e0 [extracellular space]
   Genes: HLX44_RS09885 or HLX44_RS11325 or HLX44_RS16630

2078. MNXR188314_c2
   LACT-e0 [extracellular space] + H2O [cytosol_2] + MNXM3 [cytosol_2] => MNXM1 [cytosol_2] + MNXM40333 [cytosol_2] + MNXM9 [cytosol_2] + MNXM1104434 [cytosol_2]
   Genes: HLX44_RS12125 or HLX44_RS13410 or HLX44_RS23095

2079. MNXR188320_c2
   H+ [extracellular space] + MNXM1104434 [cytosol_2] => LACT-e0 [extracellular space] + MNXM1 [cytosol_2]
   Genes: HLX44_RS09885 or HLX44_RS11325 or HLX44_RS16630

2080. MNXR188317_c2
   H+ [extracellular space] + LACT-e0 [extracellular space] => MNXM1 [cytosol_2] + MNXM1104434 [cytosol_2]
   Genes: HLX44_RS09885 or HLX44_RS11325 or HLX44_RS16630

2081. MNXR101266_c2_r
   MNXM1 [cytosol_2] + MNXM1106164 [cytosol_2] => H+ [extracellular space] + L-Lysine [extracellular space]
   Genes: HLX44_RS06135 or HLX44_RS10570 or HLX44_RS11245 or HLX44_RS18130

2082. MNXR96445_e2
   H+ [extracellular space] + L-Lysine [extracellular space] + MNXM943 [cytosol_2] => MNXM943 [extracellular space] + MNXM1 [cytosol_2] + MNXM1106164 [cytosol_2]

2083. MNXR101267_e2
   H+ [extracellular space] + MNXM1106164 [cytosol_2] => L-Lysine [extracellular space] + MNXM1 [cytosol_2]
   Genes: HLX44_RS00315

2084. MNXR101265_e2
   L-Lysine [extracellular space] + H2O [cytosol_2] + MNXM3 [cytosol_2] => MNXM1 [cytosol_2] + MNXM40333 [cytosol_2] + MNXM9 [cytosol_2] + MNXM1106164 [cytosol_2]
   Genes: HLX44_RS01895 or HLX44_RS09025 or HLX44_RS19115

2085. MNXR188333_e2_r
   MNXM1106164 [cytosol_2] => L-Lysine [extracellular space]
   Genes: HLX44_RS05080

2086. MNXR188333_e2
   L-Lysine [extracellular space] => MNXM1106164 [cytosol_2]
   Genes: HLX44_RS05080

2087. MNXR101266_c2
   H+ [extracellular space] + L-Lysine [extracellular space] => MNXM1 [cytosol_2] + MNXM1106164 [cytosol_2]
   Genes: HLX44_RS06135 or HLX44_RS10570 or HLX44_RS11245 or HLX44_RS18130

2088. MNXR101956_c2_r
   Nickel [extracellular space] + 2 MNXM1 [cytosol_2] => 2 H+ [extracellular space] + MNXM731950 [cytosol_2]
   Genes: HLX44_RS00525 or HLX44_RS05345 or HLX44_RS11390 or HLX44_RS13765

2089. MNXR101957_e2
   H+ [extracellular space] + Potassium [extracellular space] + MNXM731950 [cytosol_2] => Nickel [extracellular space] + MNXM1 [cytosol_2] + MNXM95 [cytosol_2]
   Genes: HLX44_RS13515 or HLX44_RS13765 or (HLX44_RS13515 and HLX44_RS13765)

2090. MNXR105278_c2_r
   Zinc [extracellular space] + 2 MNXM1 [cytosol_2] => 2 H+ [extracellular space] + MNXM729215 [cytosol_2]
   Genes: HLX44_RS05345 or HLX44_RS11390 or HLX44_RS13765

2091. MNXR105279_e2
   H+ [extracellular space] + Potassium [extracellular space] + MNXM729215 [cytosol_2] => Zinc [extracellular space] + MNXM1 [cytosol_2] + MNXM95 [cytosol_2]
   Genes: HLX44_RS06465

2092. MNXR188932_c2_r
   MNXM1 [cytosol_2] + MNXM1106022 [cytosol_2] => H+ [extracellular space] + Trehalose [extracellular space]
   Genes: HLX44_RS09885 or HLX44_RS16630

2093. MNXR188930_e6
   Trehalose [extracellular space] + MNXM73 [cytosol_6] => MNXM23 [cytosol_6] + MNXM448 [cytosol_6]
   Genes: HLX48_RS07740 or HLX48_RS11695 or (HLX48_RS07740 and HLX48_RS11695)

2094. MNXR188932_c6
   H+ [extracellular space] + Trehalose [extracellular space] => MNXM1 [cytosol_6] + MNXM1106022 [cytosol_6]
   Genes: HLX48_RS14025

2095. MNXR188930_e2
   Trehalose [extracellular space] + MNXM73 [cytosol_2] => MNXM23 [cytosol_2] + MNXM448 [cytosol_2]
   Genes: HLX44_RS09320 or HLX44_RS19320 or (HLX44_RS02470 and HLX44_RS02475 and HLX44_RS16655)

2096. MNXR188932_c2
   H+ [extracellular space] + Trehalose [extracellular space] => MNXM1 [cytosol_2] + MNXM1106022 [cytosol_2]
   Genes: HLX44_RS09885 or HLX44_RS16630

2097. MNXR138863_c2_r
   MNXM1 [cytosol_2] + MNXM730135 [cytosol_2] => H+ [extracellular space] + Thiamin [extracellular space]
   Genes: HLX44_RS21610

2098. MNXR138863_c6
   H+ [extracellular space] + Thiamin [extracellular space] => MNXM1 [cytosol_6] + MNXM730135 [cytosol_6]
   Genes: HLX48_RS05660

2099. MNXR104827_e2
   Thiamin [extracellular space] + H2O [cytosol_2] + MNXM3 [cytosol_2] => MNXM1 [cytosol_2] + MNXM40333 [cytosol_2] + MNXM9 [cytosol_2] + MNXM730135 [cytosol_2]
   Genes: (HLX44_RS11415 and HLX44_RS11420) or (HLX44_RS11420 and HLX44_RS21960) or (HLX44_RS11410 and HLX44_RS11415 and HLX44_RS11420) or (HLX44_RS11410 and HLX44_RS11420 and HLX44_RS21960)

2100. MNXR101490_c2_r
   MNXM1 [cytosol_2] + MNXM738804 [cytosol_2] => H+ [extracellular space] + L-Methionine [extracellular space]
   Genes: HLX44_RS05375 or HLX44_RS06670 or HLX44_RS17515

2101. MNXR101490_c6
   H+ [extracellular space] + L-Methionine [extracellular space] => MNXM1 [cytosol_6] + MNXM738804 [cytosol_6]

2102. MNXR101489_e2
   L-Methionine [extracellular space] + H2O [cytosol_2] + MNXM3 [cytosol_2] => MNXM1 [cytosol_2] + MNXM40333 [cytosol_2] + MNXM9 [cytosol_2] + MNXM738804 [cytosol_2]
   Genes: HLX44_RS01895 or HLX44_RS09025 or HLX44_RS08800 or HLX44_RS11695 or HLX44_RS11690 or HLX44_RS19115 or (HLX44_RS09030 and HLX44_RS09025) or (HLX44_RS11695 and HLX44_RS11690) or (HLX44_RS11700 and HLX44_RS11690) or (HLX44_RS06450 and HLX44_RS06445 and HLX44_RS06440) or (HLX44_RS11695 and HLX44_RS11700 and HLX44_RS11690)

2103. MNXR153616_c2_r
   MNXM1 [cytosol_2] + MNXM729613 [cytosol_2] => H+ [extracellular space] + D-Fructose-e0 [extracellular space]
   Genes: HLX44_RS09885 or HLX44_RS16630

2104. MNXR153611_c2
   D-Fructose-e0 [extracellular space] + MNXM73 [cytosol_2] => MNXM23 [cytosol_2] + MNXM1104787 [cytosol_2]
   Genes: HLX44_RS02470 or HLX44_RS05985 or HLX44_RS14770 or HLX44_RS15315 or HLX44_RS15345 or HLX44_RS17770

2105. MNXR135824_c2
   D-Fructose-e0 [extracellular space] + MNXM73 [cytosol_2] => MNXM23 [cytosol_2] + MNXM1107898 [cytosol_2]
   Genes: HLX44_RS02470 or HLX44_RS05985 or HLX44_RS14770 or HLX44_RS15315 or HLX44_RS15345 or HLX44_RS17770

2106. MNXR153616_c2
   H+ [extracellular space] + D-Fructose-e0 [extracellular space] => MNXM1 [cytosol_2] + MNXM729613 [cytosol_2]
   Genes: HLX44_RS09885 or HLX44_RS16630

2107. MNXR151242_c2_r
   MNXM1 [cytosol_2] + MNXM738068 [cytosol_2] => H+ [extracellular space] + L-Cysteine [extracellular space]
   Genes: HLX44_RS03360 or HLX44_RS14460 or HLX44_RS17450 or HLX44_RS17515

2108. MNXR151242_c6
   H+ [extracellular space] + L-Cysteine [extracellular space] => MNXM1 [cytosol_6] + MNXM738068 [cytosol_6]
   Genes: HLX48_RS05660

2109. MNXR97026_e6
   MNXM3 [cytosol_6] + H2O [cytosol_6] + MNXM738068 [cytosol_6] => L-Cysteine [extracellular space] + MNXM1 [cytosol_6] + MNXM40333 [cytosol_6] + MNXM9 [cytosol_6]
   Genes: HLX48_RS07380 and HLX48_RS07385

2110. MNXR151386_e2
   L-Cysteine [extracellular space] + H2O [cytosol_2] + MNXM3 [cytosol_2] => MNXM1 [cytosol_2] + MNXM40333 [cytosol_2] + MNXM9 [cytosol_2] + MNXM738068 [cytosol_2]
   Genes: HLX44_RS01895 or HLX44_RS09025 or HLX44_RS19115 or (HLX44_RS04990 and HLX44_RS09035)

2111. MNXR137055_c2_r
   MNXM1 [cytosol_2] + MNXM737068 [cytosol_2] => H+ [extracellular space] + MNXM737068 [extracellular space]
   Genes: HLX44_RS09885

2112. MNXR137055_c2
   H+ [extracellular space] + MNXM737068 [extracellular space] => MNXM1 [cytosol_2] + MNXM737068 [cytosol_2]
   Genes: HLX44_RS09885

2113. MNXR137081_c2_r
   2 MNXM1 [cytosol_2] + MNXM1747 [cytosol_2] => 2 H+ [extracellular space] + Itaconate-e0 [extracellular space]
   Genes: HLX44_RS19745

2114. MNXR137081_c2
   2 H+ [extracellular space] + Itaconate-e0 [extracellular space] => 2 MNXM1 [cytosol_2] + MNXM1747 [cytosol_2]
   Genes: HLX44_RS19745

2115. MNXR137101_c2_r
   MNXM1 [cytosol_2] + MNXM1104590 [cytosol_2] => H+ [extracellular space] + D-Mannitol [extracellular space]
   Genes: HLX44_RS09885

2116. MNXR137768_c6
   D-Mannitol [extracellular space] + MNXM3 [cytosol_6] + H2O [cytosol_6] => MNXM1 [cytosol_6] + MNXM40333 [cytosol_6] + MNXM9 [cytosol_6] + MNXM1104590 [cytosol_6]
   Genes: HLX48_RS10055

2117. MNXR145659_e2
   D-Mannitol [extracellular space] + MNXM73 [cytosol_2] => MNXM23 [cytosol_2] + MNXM90126 [cytosol_2]
   Genes: HLX44_RS09320 or (HLX44_RS02470 and HLX44_RS02475 and HLX44_RS05240) or (HLX44_RS05245 and HLX44_RS05255 and HLX44_RS09320)

2118. MNXR137101_c2
   H+ [extracellular space] + D-Mannitol [extracellular space] => MNXM1 [cytosol_2] + MNXM1104590 [cytosol_2]
   Genes: HLX44_RS09885

2119. MNXR137640_c2_r
   MNXM1 [cytosol_2] + MNXM736618 [cytosol_2] => H+ [extracellular space] + chromate [extracellular space]
   Genes: HLX44_RS15720

Subsystem: Transport